A KEGG organism pathway
Organism: Halomonas sp. XH26 (Prokaryotes > Bacteria > other Gammaproteobacteria > Halomonas)
Genes are placed on KEGG's reference pathway by orthology. The organism may not use every step.
Only part of this genome's gene assignments is listed here.

Reactions
- Propenoyl-CoA <=> 3-Hydroxypropionyl-CoA. 3-Hydroxypropionyl-CoA <=> Propenoyl-CoA + H2O (R03045, EC 4.2.1.17). Catalysed by 3-hydroxyacyl-CoA dehydrogenase / enoyl-CoA hydratase / 3-hydroxybutyryl-CoA epimerase / enoyl-CoA isomerase: fadB (J4377_06365).
- beta-Alanine <=> 3-Oxopropanoate. beta-Alanine + 2-Oxoglutarate <=> 3-Oxopropanoate + L-Glutamate (R00908, EC 2.6.1.19). Catalysed by 4-aminobutyrate aminotransferase / (S)-3-amino-2-methylpropionate transaminase / 5-aminovalerate transaminase: gabT (J4377_03555), gabT (J4377_16105).
- L-Aspartate => beta-Alanine. L-Aspartate <=> beta-Alanine + CO2 (R00489, EC 4.1.1.11). Catalysed by aspartate 1-decarboxylase: J4377_01855.

The pathway described above: beta-Alanine metabolism - Halomonas sp. XH26
KEGG pathway haxh00410
Class: Metabolism > Metabolism of other amino acids
